Pathway: Base excision repair - Novosphingobium sp. BL-52-GroH
KEGG pathway novb03410
Organism: Novosphingobium sp. BL-52-GroH (Prokaryotes > Bacteria > Alphaproteobacteria > Novosphingobium)
Projected from a reference pathway through KEGG orthologs, so not all of it need apply to this organism.
Only part of this genome's gene assignments is listed here.
Class: Genetic Information Processing > Replication and repair

[Genes]
* xth (ACFFDA_22745): exodeoxyribonuclease III [K01142; EC 3.1.11.2]
* ACFFDA_26785: DNA-3-methyladenine glycosylase family protein [K01247; EC 3.2.2.21]
* ligA (ACFFDA_29040): DNA ligase (NAD+) [K01972; EC 6.5.1.2]
* polA (ACFFDA_23670): DNA polymerase I [K02335; EC 2.7.7.7]
* ung (ACFFDA_21935): uracil-DNA glycosylase [K03648; EC 3.2.2.27]
* recJ (ACFFDA_15185): single-stranded-DNA-specific exonuclease [K07462; EC 3.1.-.-]
* mutM (ACFFDA_26340): formamidopyrimidine-DNA glycosylase [K10563; EC 3.2.2.23, 4.2.99.18]
* nth (ACFFDA_26380): endonuclease III [K10773; EC 3.2.2.-, 4.2.99.18]
